Organism: Homo sapiens
Category: Metabolic

Description
A triglyceride (TG, triacylglycerol, TAG, or triacylglyceride) is an ester derived from glycerol and three fatty acids. Triglycerides are the main constituents of body fat in humans and other animals, as well as vegetable fat. They are also present in the blood to enable the bidirectional transference of adipose fat and blood glucose from the liver, and are a major component of human skin oils. (Wikipedia) De novo biosynthesis of triglycerides is also known as the phosphatidic acid pathway, and it is mainly associated with the liver and adipose tissue. All membrane-localized enzymes are coloured dark green in the image. First, dihydroxyacetone phosphate (or glycerone phosphate) from glycolysis is used by the cytosolic enzyme glycerol-3-phosphate dehydrogenase [NAD(+)] to synthesize sn-glycerol 3-phosphate. Second, the mitochondrial outer membrane enzyme glycerol-3-phosphate acyltransferase esterifies an acyl-group to the sn-1 position of sn-glycerol 3-phosphate to form 1-acyl-sn-glycerol 3-phosphate (lysophosphatidic acid or LPA). The next three steps are localized to the endoplasmic reticulum membrane. The enzyme 1-acyl-sn-glycerol-3-phosphate acyltransferase converts LPA into phosphatidic acid (1,2-diacyl-sn-glycerol 3-phosphate) by esterifying an acyl-group to the sn-2 position of the glycerol backbone. Next, magnesium-dependent phosphatidate phosphatase catalyzes the conversion of phosphatidic acid into diacylglycerol. Last, the enzyme diacylglycerol O-acyltransferase synthesizes triacylglycerol from diacylglycerol and a fatty acyl-CoA.

Proteins
Glycerol-3-phosphate acyltransferase 1, mitochondrial (GPAM, Q9HCL2); Glycerol-3-phosphate dehydrogenase [NAD(+)], cytoplasmic (GPD1, P21695); 1-acyl-sn-glycerol-3-phosphate acyltransferase alpha (AGPAT1, Q99943); Diacylglycerol O-acyltransferase 1 (DGAT1, O75907); Phosphatidate phosphatase LPIN1 (LPIN1, Q14693)

Metabolites
Coenzyme A; DG(20:3(8Z,11Z,14Z)/24:0/0:0); Dihomo-gamma-Linolenoyl-CoA; Dihydroxyacetone phosphate; Glycerol 3-phosphate; Hydrogen Ion; LPA(20:3(8Z,11Z,14Z)/0:0); NAD; NADH; PA(20:3(8Z,11Z,14Z)/24:0); Phosphate; TG(20:3(8Z,11Z,14Z)/24:0/20:3(8Z,11Z,14Z)); Tetracosanoyl-CoA; Water

Steps
1. NADH + Dihydroxyacetone phosphate + Hydrogen Ion => NAD + Glycerol 3-phosphate; enzyme: Glycerol-3-phosphate dehydrogenase [NAD(+)], cytoplasmic (GPD1)
2. Dihomo-gamma-Linolenoyl-CoA + Glycerol 3-phosphate => Coenzyme A + LPA(20:3(8Z,11Z,14Z)/0:0); enzyme: Glycerol-3-phosphate acyltransferase 1, mitochondrial (GPAM)
3. Tetracosanoyl-CoA + LPA(20:3(8Z,11Z,14Z)/0:0) => Coenzyme A + PA(20:3(8Z,11Z,14Z)/24:0); enzyme: 1-acyl-sn-glycerol-3-phosphate acyltransferase alpha (AGPAT1)
4. Water + PA(20:3(8Z,11Z,14Z)/24:0) => DG(20:3(8Z,11Z,14Z)/24:0/0:0) + Phosphate; enzyme: Phosphatidate phosphatase LPIN1 (LPIN1)
5. DG(20:3(8Z,11Z,14Z)/24:0/0:0) + Dihomo-gamma-Linolenoyl-CoA => Coenzyme A + TG(20:3(8Z,11Z,14Z)/24:0/20:3(8Z,11Z,14Z)); enzyme: Diacylglycerol O-acyltransferase 1 (DGAT1)

Linked pathways
Glycolysis via Dihydroxyacetone phosphate

References
PMID 18238778, PMID 21873652, PMID 16214399, PMID 8944226, PMID 24549054, PMID 7772607, PMID 14702039, PMID 17974005

Pathway: De Novo Triacylglycerol Biosynthesis TG(20:3(8Z,11Z,14Z)/24:0/20:3(8Z,11Z,14Z)) (SMP0035243, PW036145)